Limonene and pinene degradation in Bdellovibrio bacteriovorus (strain ATCC 15356 / DSM 50701 / NCIB 9529 / HD100)
Subsystem of Path2Models BMID000000140235, a genome-scale metabolic model of Bdellovibrio bacteriovorus (strain ATCC 15356 / DSM 50701 / NCIB 9529 / HD100). It holds 8 reactions and 8 genes.
The model assigns no subsystems; reactions are grouped by the KEGG pathway of their KEGG reaction, so a group may be only a fragment of its pathway. Arrows are two-way because the pipeline did not curate directions.

1. alpha-Pinene dehydrogenase, EC 1.14.-.-
   H2O + Myrtenol + an oxidized electron acceptor <-> AH2 + dioxygen + alpha-pinene  (intracellular)
   Genes: BD_RS15080

2. alpha-Pinene monooxygenase, EC 1.14.-.-
   H2O + pinocarveol <-> 2 H(+) + dioxygen + alpha-pinene + 2 e(-)  (intracellular)
   Genes: BD_RS15080

3. Aldehyde:NAD+ oxidoreductase, EC 1.2.1.3
   H2O + perillyl aldehyde + NAD(+) <-> 2 H(+) + NADH(2-) + perillate  (intracellular)
   Genes: BD_RS10365

4. cis-2-Methyl-5-isopropylhexa-2,5-dienal dehydrogenase, EC 1.2.1.-
   H2O + (2Z)-5-isopropyl-2-methylhexa-2,5-dienal + NAD(+) <-> H(+) + H(+) + NADH(2-) + cis-2-Methyl-5-isopropylhexa-2,5-dienoic acid  (intracellular)
   Genes: BD_RS02645

5. trans-2-Methyl-5-isopropylhexa-2,5-dienoyl-CoA hydro-lyase, EC 4.2.1.17
   3-Hydroxy-2,6-dimethyl-5-methylene-heptanoyl-CoA <-> trans-2-Methyl-5-isopropylhexa-2,5-dienoyl-CoA + H2O  (intracellular)
   Genes: BD_RS08370

6. cis-2-Methyl-5-isopropylhexa-2,5-dienoyl-CoA hydro-lyase, EC 4.2.1.17
   3-Hydroxy-2,6-dimethyl-5-methylene-heptanoyl-CoA <-> cis-2-Methyl-5-isopropylhexa-2,5-dienoyl-CoA + H2O  (intracellular)
   Genes: BD_RS08370

7. 2,6-Dimethyl-5-methylene-3-oxo-heptanoyl-CoA C-acetyltransferase, EC 2.3.1.-
   CoA + 2,6-Dimethyl-5-methylene-3-oxo-heptanoyl-CoA <-> propionyl-CoA(4-) + 3-Isopropylbut-3-enoyl-CoA  (intracellular)
   Genes: BD_RS01570 or BD_RS05320 or BD_RS08380

8. 3-Isopropylbut-3-enoyl-CoA thioesterase, EC 3.1.2.-
   H2O + 3-Isopropylbut-3-enoyl-CoA <-> 2 H(+) + CoA + 3-Isopropylbut-3-enoic acid  (intracellular)
   Genes: BD_RS08330